One subsystem of Stanieria-Cyanosphaera (paromita98/RECONSTRUCTION-OF-GENOME-SCALE-METABOLIC-MODEL), a genome-scale metabolic model of Stanieria cyanosphaera: 4 reactions and 5 genes.

reaction | equation | compartment | EC | gene rule | PMID
1-Deoxy-D-xylulose-5-phosphate pyruvate-lyase (carboxylating) | H+ + Pyruvate + Glyceraldehyde3-phosphate → CO2 + 1-deoxy-D-xylulose5-phosphate | cytosol | 2.2.1.7, 4.1.3.37 | NC_019748_1_3652231_3650393 | -
thiazole synthase | 1-deoxy-D-xylulose5-phosphate + Iminoglycine + C-terminal Gly-NH-CH(2)-C(O)SH residue → 2 H2O + (2R,5Z)-4-methyl-5-[2-(phosphonatooxy)ethylidene]-2,5-dihydro-1,3-thiazole-2-carboxylate + C-terminal Gly-Gly residue | cytosol | 2.8.1.10 | NC_019748_1_1844427_1842499 | -
RXN-9787 | L-Cysteine + a [ThiI sulfur-carrier protein]-L-cysteine → L-Alanine + a ThiI persulfide | cytosol | 2.8.1.7 | NC_019748_1_1449868_1448678 or NC_019748_1_2580476_2581618 or NC_019748_1_4019653_4020807 | -
RXN-9788 | 2 Reducedferredoxin + a ThiI persulfide + Adenylated-ThiS-Proteins → AMP + 2 Oxidizedferredoxin + a [ThiI sulfur-carrier protein]-L-cysteine + C-terminal Gly-NH-CH(2)-C(O)SH residue | cytosol | 2.8.1.7 | NC_019748_1_1449868_1448678 or NC_019748_1_2580476_2581618 or NC_019748_1_4019653_4020807 | -

Genes: NC_019748_1_3652231_3650393, NC_019748_1_1449868_1448678, NC_019748_1_2580476_2581618, NC_019748_1_4019653_4020807, NC_019748_1_1844427_1842499

Subsystem: THIAZOLE-SYN-GS1